# Pentose phosphate pathway - Halomonas sp. M1
KEGG pathway hamz00030
Organism: Halomonas sp. M1 (Prokaryotes > Bacteria > other Gammaproteobacteria > Halomonas)
Derived from the reference map by orthology, which does not show that the pathway is active here.
Only part of this genome's gene assignments is listed here.
Class: Metabolism > Carbohydrate metabolism

Pentose phosphate pathway, non-oxidative phase, fructose-6P => ribose-5P (module M00007, complete in this genome)
1. D-Fructose 6-phosphate + D-Glyceraldehyde 3-phosphate <=> D-Erythrose 4-phosphate + D-Xylulose 5-phosphate (R01067, EC 2.2.1.1). Catalysed by transketolase: tkt (P8S55_11615).
2. D-Erythrose 4-phosphate + D-Fructose 6-phosphate <=> Sedoheptulose 7-phosphate + D-Glyceraldehyde 3-phosphate. Sedoheptulose 7-phosphate + D-Glyceraldehyde 3-phosphate <=> D-Erythrose 4-phosphate + D-Fructose 6-phosphate (R08575, EC 2.2.1.2). Catalysed by transaldolase: tal (P8S55_17060).
3. Sedoheptulose 7-phosphate + D-Glyceraldehyde 3-phosphate <=> D-Ribose 5-phosphate + D-Xylulose 5-phosphate (R01641, EC 2.2.1.1). Catalysed by transketolase: tkt.
4. D-Xylulose 5-phosphate <=> D-Ribulose 5-phosphate. D-Ribulose 5-phosphate <=> D-Xylulose 5-phosphate (R01529, EC 5.1.3.1). Catalysed by ribulose-phosphate 3-epimerase: rpe (P8S55_05140).
5. D-Ribulose 5-phosphate <=> D-Ribose 5-phosphate. D-Ribose 5-phosphate <=> D-Ribulose 5-phosphate (R01056, EC 5.3.1.6). Catalysed by ribose 5-phosphate isomerase A: rpiA (P8S55_11445).

Entner-Doudoroff pathway, glucose-6P => glyceraldehyde-3P + pyruvate (module M00008, complete in this genome)
1. beta-D-Glucose 6-phosphate => D-Glucono-1,5-lactone 6-phosphate. beta-D-Glucose 6-phosphate + NADP+ <=> D-Glucono-1,5-lactone 6-phosphate + NADPH + H+ (R02736, EC 1.1.1.363, 1.1.1.49). Catalysed by glucose-6-phosphate 1-dehydrogenase: zwf (P8S55_00410).
2. D-Glucono-1,5-lactone 6-phosphate => 6-Phospho-D-gluconate. D-Glucono-1,5-lactone 6-phosphate + H2O <=> 6-Phospho-D-gluconate (R02035, EC 3.1.1.31). Catalysed by 6-phosphogluconolactonase: pgl (P8S55_00415).
3. 6-Phospho-D-gluconate => 2-Dehydro-3-deoxy-6-phospho-D-gluconate. 6-Phospho-D-gluconate <=> 2-Dehydro-3-deoxy-6-phospho-D-gluconate + H2O (R02036, EC 4.2.1.12). Catalysed by phosphogluconate dehydratase: edd (P8S55_00440).
4. 2-Dehydro-3-deoxy-6-phospho-D-gluconate <=> D-Glyceraldehyde 3-phosphate + Pyruvate. Reaction R05605.

Pentose phosphate pathway (Pentose phosphate cycle) (module M00004, partly present)
1. beta-D-Glucose 6-phosphate => D-Glucono-1,5-lactone 6-phosphate. Reaction R02736 (zwf), as in step 1 of module M00008. Alternatively: beta-D-Glucose 6-phosphate + NAD+ <=> D-Glucono-1,5-lactone 6-phosphate + NADH + H+ (R10907, EC 1.1.1.363). Catalysed by glucose-6-phosphate 1-dehydrogenase: zwf.
2. D-Glucono-1,5-lactone 6-phosphate => 6-Phospho-D-gluconate. Reaction R02035 (pgl), as in step 2 of module M00008.
3. 6-Phospho-D-gluconate => D-Ribulose 5-phosphate. Reaction R01528 or R10221.
4. D-Ribulose 5-phosphate <=> D-Xylulose 5-phosphate. Reaction R01529 (rpe), as in step 4 of module M00007.
5. From the product of step 3: D-Ribulose 5-phosphate <=> D-Ribose 5-phosphate. Reaction R01056 (rpiA), as in step 5 of module M00007.
6. D-Ribose 5-phosphate + D-Xylulose 5-phosphate <=> Sedoheptulose 7-phosphate + D-Glyceraldehyde 3-phosphate. Reaction R01641 (tkt), as in step 3 of module M00007.
7. Sedoheptulose 7-phosphate + D-Glyceraldehyde 3-phosphate <=> D-Erythrose 4-phosphate + D-Fructose 6-phosphate. Reaction R08575 (tal), as in step 2 of module M00007.
8. D-Erythrose 4-phosphate + D-Xylulose 5-phosphate <=> D-Fructose 6-phosphate + D-Glyceraldehyde 3-phosphate. Reaction R01067 (tkt), as in step 1 of module M00007.
9. D-Fructose 6-phosphate <=> alpha-D-Glucose 6-phosphate. alpha-D-Glucose 6-phosphate <=> D-Fructose 6-phosphate (R13199, EC 5.3.1.9). Catalysed by glucose-6-phosphate isomerase: pgi (P8S55_00335), pgi (P8S55_04455), pgi (P8S55_04900).
10. alpha-D-Glucose 6-phosphate <=> beta-D-Glucose 6-phosphate (R02739, EC 5.3.1.9). Catalysed by glucose-6-phosphate isomerase: pgi.

Further reactions
D-Fructose 1,6-bisphosphate <=> D-Glyceraldehyde 3-phosphate. D-Fructose 1,6-bisphosphate <=> Glycerone phosphate + D-Glyceraldehyde 3-phosphate (R01068, EC 4.1.2.13). Catalysed by fructose-bisphosphate aldolase, class II: fba (P8S55_11590).
alpha-D-Glucose 6-phosphate <=> beta-D-Fructose 6-phosphate (R02740, EC 5.3.1.9). Catalysed by glucose-6-phosphate isomerase: pgi.
alpha-D-Ribose 1-phosphate <=> D-Ribose 5-phosphate (R01057, EC 5.4.2.2, 5.4.2.7). Catalysed by phosphoglucomutase: pgm (P8S55_04905); phosphopentomutase: P8S55_06810; phosphomannomutase / phosphoglucomutase: P8S55_13865.
2-Deoxy-D-ribose 1-phosphate <=> 2-Deoxy-D-ribose 5-phosphate (R02749, EC 5.4.2.7). Catalysed by phosphopentomutase: P8S55_06810.
2-Deoxy-D-ribose 5-phosphate <=> D-Glyceraldehyde 3-phosphate. 2-Deoxy-D-ribose 5-phosphate <=> D-Glyceraldehyde 3-phosphate + Acetaldehyde (R01066, EC 4.1.2.4). Catalysed by deoxyribose-phosphate aldolase: deoC (P8S55_06800).

Modules complete in this genome
Pentose phosphate pathway, non-oxidative phase, fructose-6P => ribose-5P (M00007)
Entner-Doudoroff pathway, glucose-6P => glyceraldehyde-3P + pyruvate (M00008)
